Model Exported from COBRA Toolbox (emilpaulitz/PCM): MetaCyc:sucrose biosynthesis II
Organism: an organism or community that the file does not name
10 reactions and 3 genes.

reaction | equation | compartment | EC | gene rule | PMID
PGM_h: Phosphoglucomutase | beta-D-glucose 6-phosphate => Glucose 1-phosphate | chloroplast | 5.4.2.2 | ATTul_0_5G50380 | -
PGM_h_REV: Phosphoglucomutase (reversible) | Glucose 1-phosphate => beta-D-glucose 6-phosphate | chloroplast | 5.4.2.2 | ATTul_0_5G50380 | -
R08639: alpha-D-glucose 1,6-phosphomutase | 2 H+, proton + Glucose 1-phosphate => D-Glucose 6-phosphate | chloroplast | 5.4.2.2 | ATTul_0_5G50380 | -
R08639_REV: alpha-D-glucose 1,6-phosphomutase (reversible) | D-Glucose 6-phosphate => 2 H+, proton + Glucose 1-phosphate | chloroplast | 5.4.2.2 | ATTul_0_5G50380 | -
UGPase_h: UDPG pyrophosphorylase | Uridine triphosphate + H+, proton + Glucose 1-phosphate => Diphosphate, Pyrophosphate + UDP-Glucose | chloroplast | 2.7.7.9 | ATTul_0_3G50920 | -
UGPase_h_REV: UDPG pyrophosphorylase (reversible) | Diphosphate, Pyrophosphate + UDP-Glucose => Uridine triphosphate + H+, proton + Glucose 1-phosphate | chloroplast | 2.7.7.9 | ATTul_0_3G50920 | -
R00766: UDP-glucose:D-fructose-6-phosphate 2-alpha-D-glucosyltransferase | UDP-Glucose + D-Fructose 6-phosphate => Uridine diphosphate + H+, proton + Sucrose 6'-phosphate | chloroplast | - | - | -
R00805: sucrose-6F-phosphate phosphohydrolase | H2O, water + Sucrose 6'-phosphate => Orthophosphate + 2 H+, proton + Sucrose | chloroplast | - | - | -
R02740: alpha-D-Glucose 6-phosphate ketol-isomerase | alpha-D-Glucose 6-phosphate => D-Fructose 6-phosphate | chloroplast | 5.3.1.9 | ATTul_0_4G31990 | -
R02740_REV: alpha-D-Glucose 6-phosphate ketol-isomerase (reversible) | D-Fructose 6-phosphate => alpha-D-Glucose 6-phosphate | chloroplast | 5.3.1.9 | ATTul_0_4G31990 | -

Genes: ATTul_0_5G50380, ATTul_0_4G31990, ATTul_0_3G50920